A KEGG organism pathway
Organism: Dipodomys spectabilis (banner-tailed kangaroo rat) (Eukaryotes > Animals > Mammals > Rodents) (part 13 of 15)
The steps and any description are KEGG's general ones. This genome's genes are matched to them by orthology.

## Further reactions
- beta-Alanyl-L-arginine <=> beta-Alanine. ATP + L-Arginine + beta-Alanine <=> ADP + Orthophosphate + beta-Alanyl-L-arginine (R00912, EC 6.3.2.11). Catalysed by carnosine synthase: Carns1.
- P1,P4-Bis(5'-uridyl) tetraphosphate <=> UTP. P1,P4-Bis(5'-uridyl) tetraphosphate + H2O <=> UTP + UMP (R00969, EC 3.6.1.17). Catalysed by bis(5'-nucleosidyl)-tetraphosphatase: Nudt2.
- Dolichyl phosphate D-mannose <=> GDP-mannose + Dolichyl phosphate. GDP-mannose + Dolichyl phosphate <=> GDP + Dolichyl phosphate D-mannose (R01009, EC 2.4.1.83). Catalysed by dolichol-phosphate mannosyltransferase: Dpm1 (122124627); dolichol phosphate-mannose biosynthesis regulatory protein: Dpm2; dolichol-phosphate mannosyltransferase subunit 3: Dpm3 (122109526).
- D-Ribose <=> D-Ribose 5-phosphate. ATP + D-Ribose <=> ADP + D-Ribose 5-phosphate (R01051, EC 2.7.1.15). Catalysed by ribokinase: Rbks (122122471).
- ADP-ribose <=> D-Ribose 5-phosphate. ADP-ribose + H2O <=> AMP + D-Ribose 5-phosphate (R01054, EC 3.6.1.13, 3.6.1.53). Catalysed by manganese-dependent ADP-ribose/CDP-alcohol diphosphatase: Adprm (122117185); ADP-ribose diphosphatase / 8-oxo-dGDP phosphatase / ADP-D-ribose pyrophosphorylase: Nudt5 (122113110); ADP-ribose diphosphatase: Nudt9 (122097856), 122115861.
- Histamine <=> L-Histidine. L-Histidine <=> Histamine + CO2 (R01167, EC 4.1.1.22). Catalysed by histidine decarboxylase: Hdc (122114434).
- P1,P4-Bis(5'-guanosyl) tetraphosphate <=> GTP. P1,P4-Bis(5'-guanosyl) tetraphosphate + H2O <=> GTP + GMP (R01232, EC 3.6.1.17). Catalysed by bis(5'-nucleosidyl)-tetraphosphatase: Nudt2.
- 2-Oxosuccinamate <=> Oxaloacetate. 2-Oxosuccinamate + H2O <=> Oxaloacetate + Ammonia (R00348, EC 3.5.1.3). Catalysed by omega-amidase: Nit2.
- Acyl-[acyl-carrier protein] <=> trans-2,3-Dehydroacyl-[acyl-carrier protein]. Acyl-[acyl-carrier protein] + NADP+ <=> trans-2,3-Dehydroacyl-[acyl-carrier protein] + NADPH + H+ (R01404, EC 1.3.1.-). Catalysed by fatty acid synthase, animal type: Fasn; mitochondrial enoyl-[acyl-carrier protein] reductase / trans-2-enoyl-CoA reductase: Mecr.
- D-Xylose <=> D-Xylonolactone. D-Xylose + NADP+ <=> D-Xylonolactone + NADPH + H+ (R01430, EC 1.1.1.179). Catalysed by dihydrodiol dehydrogenase / D-xylose 1-dehydrogenase (NADP): Dhdh (122125839).
- D-Xylose <=> Xylitol. Xylitol + NADP+ <=> D-Xylose + NADPH + H+ (R01431, EC 1.1.1.21). Catalysed by aldehyde reductase: 122099550, 122099554, 122099557.
- Cob(I)alamin <=> Cobamide coenzyme. ATP + Cob(I)alamin <=> Triphosphate + Cobamide coenzyme (R01492, EC 2.5.1.17). Catalysed by cob(I)alamin adenosyltransferase: Mmab.
- Deoxycytidine <=> dCMP. dCMP + H2O <=> Deoxycytidine + Orthophosphate (R01664, EC 3.1.3.5, 3.1.3.89). Catalysed by 5'-nucleotidase: Nt5dc4, Nt5m, Nt5c1b, Nt5c1a, Nt5c2, 122117370, Nt5c; 5'-deoxynucleotidase: Hddc2; 5'-nucleotidase: Nt5e.
- Deoxycytidine <=> dCMP. ATP + Deoxycytidine <=> ADP + dCMP (R01666, EC 2.7.1.74). Catalysed by deoxycitidine/deoxyadenosine/deoxyguanosine kinase: Dck, 122123501.
- Butanoic acid <=> Butanoyl-CoA. ATP + Butanoic acid + CoA <=> AMP + Diphosphate + Butanoyl-CoA (R01176, EC 6.2.1.2). Catalysed by medium-chain acyl-CoA synthetase: Acsm5 (122096210), Acsm3 (122116144), 122116190, 122116193, 122116194; medium-chain acyl-CoA ligase / lipoate-activating enzyme: 122096209.
- Pyridoxal <=> 4-Pyridoxate. Pyridoxal + Oxygen + H2O <=> 4-Pyridoxate + Hydrogen peroxide (R01709, EC 1.2.3.1). Catalysed by aldehyde oxidase: 122096444, Aox1, 122096446, 122096447.
- Pyridoxal <=> Pyridoxamine. Pyridoxamine + H2O + Oxygen <=> Pyridoxal + Ammonia + Hydrogen peroxide (R01710, EC 1.4.3.5). Catalysed by pyridoxamine 5'-phosphate oxidase: Pnpo.
- Pyridoxal <=> Pyridoxine. Pyridoxine + Oxygen <=> Pyridoxal + Hydrogen peroxide (R01711, EC 1.4.3.5). Catalysed by pyridoxamine 5'-phosphate oxidase: Pnpo.
- (R)-S-Lactoylglutathione <=> (R)-Lactate. (R)-S-Lactoylglutathione + H2O <=> Glutathione + (R)-Lactate (R01736, EC 3.1.2.6). Catalysed by hydroxyacylglutathione hydrolase: Hagh (122123770).
- D-Sorbitol <=> alpha-D-Glucose. D-Sorbitol + NADP+ <=> alpha-D-Glucose + NADPH + H+ (R01787, EC 1.1.1.21). Catalysed by aldehyde reductase: 122099550, 122099554, 122099557.
- Sedoheptulose <=> Sedoheptulose 7-phosphate. ATP + Sedoheptulose <=> ADP + Sedoheptulose 7-phosphate (R01844, EC 2.7.1.14). Catalysed by sedoheptulokinase: Shpk (122124854).
- D-Glucosamine <=> D-Glucosamine 6-phosphate. ATP + D-Glucosamine <=> ADP + D-Glucosamine 6-phosphate (R01961, EC 2.7.1.1). Catalysed by hexokinase: Hk3, 122098737, Hk1, Hkdc1, Hk2.
- Histamine <=> Imidazole-4-acetaldehyde. Histamine + Oxygen + H2O <=> Imidazole-4-acetaldehyde + Ammonia + Hydrogen peroxide (R02150, EC 1.4.3.22). Catalysed by diamine oxidase: Aoc1.
- Imidazole-4-acetaldehyde <=> Imidazole-4-acetate. Imidazole-4-acetaldehyde + NAD+ + H2O <=> Imidazole-4-acetate + NADH + H+ (R04065, EC 1.2.1.3). Catalysed by aldehyde dehydrogenase (NAD+): Aldh2, Aldh3a2, Aldh1b1; aldehyde dehydrogenase family 9 member A1: Aldh9a1; aldehyde dehydrogenase family 7 member A1: Aldh7a1.
- Histamine <=> N-Methylhistamine. S-Adenosyl-L-methionine + Histamine <=> S-Adenosyl-L-homocysteine + N-Methylhistamine (R02155, EC 2.1.1.8). Catalysed by histamine N-methyltransferase: Hnmt (122110849).
- N-Methylhistamine <=> Methylimidazole acetaldehyde. N-Methylhistamine + H2O + Oxygen <=> Methylimidazole acetaldehyde + Ammonia + Hydrogen peroxide (R04674, EC 1.4.3.22, 1.4.3.4). Catalysed by monoamine oxidase: 122110911, Maob; diamine oxidase: Aoc1.
- Methylimidazole acetaldehyde <=> Methylimidazoleacetic acid. Methylimidazole acetaldehyde + NAD+ + H2O <=> Methylimidazoleacetic acid + NADH + H+ (R04996, EC 1.2.1.5). Catalysed by aldehyde dehydrogenase (NAD(P)+): Aldh3a1, Aldh3b1, Aldh3b2.
- 5alpha-Pregnane-3,20-dione <=> Progesterone. 5alpha-Pregnane-3,20-dione + NADP+ <=> Progesterone + NADPH + H+ (R02208, EC 1.3.1.22). Catalysed by 3-oxo-5-alpha-steroid 4-dehydrogenase 1: Srd5a1; 3-oxo-5-alpha-steroid 4-dehydrogenase 2: Srd5a2; 3-oxo-5-alpha-steroid 4-dehydrogenase 3 / polyprenol reductase: Srd5a3.
- Prostaglandin H2 <=> Prostaglandin G2. Prostaglandin H2 + Acceptor + H2O <=> Prostaglandin G2 + Reduced acceptor (R00073, EC 1.14.99.1). Catalysed by prostaglandin-endoperoxide synthase 1: Ptgs1 (122107132); prostaglandin-endoperoxide synthase 2: Ptgs2 (122103768).
- Prostaglandin G2 <=> Arachidonate. Arachidonate + 2 Oxygen <=> Prostaglandin G2 (R01590, EC 1.14.99.1). Catalysed by prostaglandin-endoperoxide synthase 1: Ptgs1; prostaglandin-endoperoxide synthase 2: Ptgs2.
- Arachidonate <=> Phosphatidylcholine. Phosphatidylcholine + H2O <=> 1-Acyl-sn-glycero-3-phosphocholine + Arachidonate (R01317, EC 3.1.1.4). Catalysed by secretory phospholipase A2: Pla2g3, Pla2g1b, Pla2g2d, Pla2g2a, Pla2g5, Pla2g2c, Pla2g2f, Pla2g2e, Pla2g12b, 122123709, Pla2g12a; phospholipase B1, membrane-associated: Plb1; cytosolic phospholipase A2: Pla2g4a, Pla2g4e, Pla2g4f, 122114610, Pla2g4d, Pla2g4c; calcium-independent phospholipase A2: Pla2g6; HRAS-like suppressor 3: 122105326.
- Arachidonate <=> 12(S)-HPETE. Arachidonate + Oxygen <=> 12(S)-HPETE (R01596, EC 1.13.11.31). Catalysed by arachidonate 12-lipoxygenase: Alox12 (122100378).
- 12(S)-HPETE <=> Hepoxilin A3 (R07039, EC 5.4.4.7). Catalysed by hydroperoxy icosatetraenoate dehydratase/isomerase: Aloxe3 (122100410).
- 12(S)-HPETE <=> Hepoxilin B3 (R07040, EC 5.4.4.7). Catalysed by hydroperoxy icosatetraenoate dehydratase/isomerase: Aloxe3.
- Arachidonate <=> 12(R)-HPETE. Arachidonate + Oxygen <=> 12(R)-HPETE (R07038, EC 1.13.11.-). Catalysed by arachidonate 12-lipoxygenase (R-type): Alox12b (122100425).
- Arachidonate <=> 14,15-EET. Arachidonate + Oxygen + NADPH + H+ <=> 14,15-EET + NADP+ + H2O (R07048, EC 1.14.14.1). Catalysed by cytochrome P450 family 2 subfamily B: 122097399, 122097400; cytochrome P450 family 2 subfamily C: 122115684, 122115686, 122115687, 122115688, 122115689, 122115690, 122115692, 122115694, 122115695, 122115696, 122115698, 122115699, 122115821, 122115856, 122115857; cytochrome P450 family 2 subfamily J: 122108987, 122111431.
- 14,15-EET <=> 14,15-DHET. 14,15-EET + H2O <=> 14,15-DHET (R07108, EC 3.3.2.10). Catalysed by soluble epoxide hydrolase / lipid-phosphate phosphatase: Ephx2.
- Arachidonate <=> 11,12-EET. Arachidonate + Oxygen + NADPH + H+ <=> 11,12-EET + NADP+ + H2O (R07050, EC 1.14.14.1). Catalysed by cytochrome P450 family 2 subfamily B: 122097399, 122097400; cytochrome P450 family 2 subfamily C: 122115684, 122115686, 122115687, 122115688, 122115689, 122115690, 122115692, 122115694, 122115695, 122115696, 122115698, 122115699, 122115821, 122115856, 122115857; cytochrome P450 family 2 subfamily J: 122108987, 122111431; long-chain fatty acid omega-monooxygenase: 122104709, 122104733, 122104750.
- 11,12-EET <=> 11,12-DHET. 11,12-EET + H2O <=> 11,12-DHET (R07109, EC 3.3.2.10). Catalysed by soluble epoxide hydrolase / lipid-phosphate phosphatase: Ephx2.
- Arachidonate <=> 8,9-EET. Arachidonate + Oxygen + NADPH + H+ <=> 8,9-EET + NADP+ + H2O (R07051, EC 1.14.14.1). Catalysed by cytochrome P450 family 2 subfamily B: 122097399, 122097400; cytochrome P450 family 2 subfamily C: 122115684, 122115686, 122115687, 122115688, 122115689, 122115690, 122115692, 122115694, 122115695, 122115696, 122115698, 122115699, 122115821, 122115856, 122115857; cytochrome P450 family 2 subfamily J: 122108987, 122111431.
- 8,9-EET <=> 8,9-DHET. 8,9-EET + H2O <=> 8,9-DHET (R07110, EC 3.3.2.10). Catalysed by soluble epoxide hydrolase / lipid-phosphate phosphatase: Ephx2.
- Arachidonate <=> 5,6-EET. Arachidonate + Oxygen + NADPH + H+ <=> 5,6-EET + NADP+ + H2O (R07052, EC 1.14.14.1). Catalysed by cytochrome P450 family 2 subfamily B: 122097399, 122097400; cytochrome P450 family 2 subfamily C: 122115684, 122115686, 122115687, 122115688, 122115689, 122115690, 122115692, 122115694, 122115695, 122115696, 122115698, 122115699, 122115821, 122115856, 122115857; cytochrome P450 family 2 subfamily J: 122108987, 122111431.
- 5,6-EET <=> 5,6-DHET. 5,6-EET + H2O <=> 5,6-DHET (R07111, EC 3.3.2.10). Catalysed by soluble epoxide hydrolase / lipid-phosphate phosphatase: Ephx2.
- Arachidonate <=> 8(S)-HPETE. Arachidonate + Oxygen <=> 8(S)-HPETE (R07053, EC 1.13.11.-). Catalysed by arachidonate 15-lipoxygenase (second type) / 8-lipoxygenase (S-type): Alox15b (122100427).
- Prostaglandin H2 <=> Prostaglandin I2 (R02267, EC 5.3.99.4). Catalysed by prostacyclin synthase: Ptgis (122127890).
- Prostaglandin D2 <=> Prostaglandin H2. Prostaglandin H2 <=> Prostaglandin D2 (R02266, EC 5.3.99.2). Catalysed by prostaglandin-H2 D-isomerase / glutathione transferase: Hpgds.
- Thromboxane A2 <=> Prostaglandin H2. Prostaglandin H2 <=> Thromboxane A2 (R02268, EC 5.3.99.5). Catalysed by thromboxane-A synthase: Tbxas1 (122105987).
- Nicotinamide-beta-riboside <=> Nicotinamide. Nicotinamide-beta-riboside + Orthophosphate <=> Nicotinamide + alpha-D-Ribose 1-phosphate (R02294, EC 2.4.2.1). Catalysed by purine-nucleoside phosphorylase: Pnp.
- Nicotinamide-beta-riboside <=> Nicotinamide D-ribonucleotide. Nicotinamide D-ribonucleotide + H2O <=> Nicotinamide-beta-riboside + Orthophosphate (R02323, EC 3.1.3.5). Catalysed by 5'-nucleotidase: Nt5dc4, Nt5m, Nt5c1b, Nt5c1a, Nt5c2, 122117370, Nt5c; 5'-nucleotidase: Nt5e.
- Nicotinamide D-ribonucleotide <=> NAD+. NAD+ + H2O <=> AMP + Nicotinamide D-ribonucleotide (R00103, EC 3.6.1.22, 3.6.1.9). Catalysed by ectonucleotide pyrophosphatase/phosphodiesterase family member 1/3: Enpp1, Enpp3; NAD+ diphosphatase: Nudt13, Nudt12.
- Nicotinamide D-ribonucleotide <=> NAD+. ATP + Nicotinamide D-ribonucleotide <=> Diphosphate + NAD+ (R00137, EC 2.7.7.1, 2.7.7.18). Catalysed by nicotinamide mononucleotide adenylyltransferase: Nmnat3, Nmnat2, Nmnat1.
- Nicotinamide D-ribonucleotide <=> Nicotinamide. Nicotinamide D-ribonucleotide + Diphosphate <=> Nicotinamide + 5-Phospho-alpha-D-ribose 1-diphosphate (R01271, EC 2.4.2.12). Catalysed by nicotinamide phosphoribosyltransferase: Nampt (122111813).
- Nicotinamide-beta-riboside <=> Nicotinamide D-ribonucleotide. ATP + Nicotinamide-beta-riboside <=> ADP + Nicotinamide D-ribonucleotide (R02324, EC 2.7.1.22). Catalysed by nicotinamide/nicotinate riboside kinase: Nmrk1, Nmrk2.
- Bilirubin <=> Bilirubin beta-diglucuronide. 2 UDP-glucuronate + Bilirubin <=> 2 UDP + Bilirubin beta-diglucuronide (R02389, EC 2.4.1.17). Catalysed by glucuronosyltransferase: 122106621, 122106622, 122106623, 122106624, 122106641, 122106682, 122106689, 122106690, 122106726, 122106780, 122106781, 122106782, 122106783, 122106784, 122106894, 122107325, 122107326, 122107524, 122107525.
- Bilirubin <=> Biliverdin. Bilirubin + NAD+ <=> Biliverdin + NADH + H+ (R02391, EC 1.3.1.24). Catalysed by biliverdin reductase: 122120733, 122120751; biliverdin reductase / flavin reductase: Blvrb (122097439).
- Bilirubin <=> Biliverdin. Bilirubin + NADP+ <=> Biliverdin + NADPH + H+ (R02393, EC 1.3.1.24). Catalysed by biliverdin reductase: 122120733, 122120751; biliverdin reductase / flavin reductase: Blvrb.
- Cysteamine <=> Hypotaurine. Cysteamine + Oxygen <=> Hypotaurine (R02467, EC 1.13.11.19). Catalysed by cysteamine dioxygenase: 122121442, Ado (122122307).
- Deoxycytidine <=> Deoxyuridine. Deoxycytidine + H2O <=> Deoxyuridine + Ammonia (R02485, EC 3.5.4.5). Catalysed by cytidine deaminase: Cda.
- Deoxyuridine <=> dUMP. ATP + Deoxyuridine <=> ADP + dUMP (R02099, EC 2.7.1.21). Catalysed by thymidine kinase: Tk1, Tk2.
- Deoxyuridine <=> dUMP. dUMP + H2O <=> Deoxyuridine + Orthophosphate (R02102, EC 3.1.3.5, 3.1.3.89). Catalysed by 5'-nucleotidase: Nt5dc4, Nt5m, Nt5c1b, Nt5c1a, Nt5c2, 122117370, Nt5c; 5'-deoxynucleotidase: Hddc2; 5'-nucleotidase: Nt5e.
- Deoxyuridine <=> Uracil. Deoxyuridine + Orthophosphate <=> Uracil + 2-Deoxy-D-ribose 1-phosphate (R02484, EC 2.4.2.3, 2.4.2.4, 2.4.2.1). Catalysed by uridine phosphorylase: Upp2, 122120758, Upp1, 122120849, 122120893; thymidine phosphorylase: Tymp; purine-nucleoside phosphorylase: Pnp.
- (R)-Lactaldehyde <=> Methylglyoxal. (R)-Lactaldehyde + NAD+ <=> Methylglyoxal + NADH + H+ (R02527, EC 1.1.1.79). Catalysed by glyoxylate/hydroxypyruvate reductase: Grhpr.
- (R)-S-Lactoylglutathione <=> Methylglyoxal. (R)-S-Lactoylglutathione <=> Glutathione + Methylglyoxal (R02530, EC 4.4.1.5). Catalysed by lactoylglutathione lyase: Glo1 (122111196).
- Prostaglandin F2alpha <=> Prostaglandin E2. Prostaglandin F2alpha + NADP+ <=> Prostaglandin E2 + NADPH + H+ (R02581, EC 1.1.1.184, 1.1.1.189). Catalysed by carbonyl reductase 1: 122114202; carbonyl reductase 2: 122099407; carbonyl reductase 3: 122114220.
- Prostaglandin E2 <=> Prostaglandin H2. Prostaglandin H2 <=> Prostaglandin E2 (R02265, EC 5.3.99.3). Catalysed by microsomal prostaglandin-E synthase 2: Ptges2 (122109056); microsomal prostaglandin-E synthase 1: Ptges (122109005); cytosolic prostaglandin-E synthase: Ptges3 (122124165).
- N-Trimethyl-2-aminoethylphosphonate <=> CMP-N-trimethyl-2-aminoethylphosphonate. CTP + N-Trimethyl-2-aminoethylphosphonate <=> Diphosphate + CMP-N-trimethyl-2-aminoethylphosphonate (R02590, EC 2.7.7.15). Catalysed by choline-phosphate cytidylyltransferase: Pcyt1a, Pcyt1b.
- CMP-N-trimethyl-2-aminoethylphosphonate <=> Diacylglyceryl-N-trimethyl-2-aminoethylphosphonate. CMP-N-trimethyl-2-aminoethylphosphonate + 1,2-Diacyl-sn-glycerol <=> CMP + Diacylglyceryl-N-trimethyl-2-aminoethylphosphonate (R04922, EC 2.7.8.2). Catalysed by diacylglycerol cholinephosphotransferase: Chpt1; choline/ethanolamine phosphotransferase: Cept1.
- beta-D-Fructose 2,6-bisphosphate <=> beta-D-Fructose 6-phosphate. beta-D-Fructose 2,6-bisphosphate + H2O <=> beta-D-Fructose 6-phosphate + Orthophosphate (R02731, EC 3.1.3.46). Catalysed by 6-phosphofructo-2-kinase / fructose-2,6-biphosphatase 3: Pfkfb3 (122113116); fructose-2,6-bisphosphatase: Tigar (122102808).
- beta-D-Fructose 6-phosphate <=> alpha-D-Glucose 6-phosphate. alpha-D-Glucose 6-phosphate <=> beta-D-Fructose 6-phosphate (R02740, EC 5.3.1.9). Catalysed by glucose-6-phosphate isomerase: Gpi.
- 2-Deoxy-D-ribose 1-phosphate <=> 2-Deoxy-D-ribose 5-phosphate (R02749, EC 5.4.2.7). Catalysed by phosphoglucomutase / phosphopentomutase: Pgm2.
- 2-Deoxy-D-ribose 5-phosphate <=> D-Glyceraldehyde 3-phosphate. 2-Deoxy-D-ribose 5-phosphate <=> D-Glyceraldehyde 3-phosphate + Acetaldehyde (R01066, EC 4.1.2.4). Catalysed by deoxyribose-phosphate aldolase: Dera (122102773).
- 2-Deoxy-D-ribose 5-phosphate <=> Deoxyribose. 2-Deoxy-D-ribose 5-phosphate + ADP <=> Deoxyribose + ATP (R02750, EC 2.7.1.15). Catalysed by ribokinase: Rbks.
- 3-Oxoacyl-[acyl-carrier protein] <=> (3R)-3-Hydroxyacyl-[acyl-carrier protein]. (3R)-3-Hydroxyacyl-[acyl-carrier protein] + NADP+ <=> 3-Oxoacyl-[acyl-carrier protein] + NADPH + H+ (R02767, EC 1.1.1.-). Catalysed by carbonyl reductase 4 / 3-oxoacyl-[acyl-carrier protein] reductase beta subunit: Cbr4.
- (3R)-3-Hydroxyacyl-[acyl-carrier protein] <=> trans-2,3-Dehydroacyl-[acyl-carrier protein]. (3R)-3-Hydroxyacyl-[acyl-carrier protein] <=> trans-2,3-Dehydroacyl-[acyl-carrier protein] + H2O (R10208, EC 4.2.1.-). Catalysed by 3-hydroxyacyl-thioester dehydratase, animal type: Htd2.
- P1,P4-Bis(5'-xanthosyl) tetraphosphate <=> XTP. P1,P4-Bis(5'-xanthosyl) tetraphosphate + H2O <=> XTP + Xanthosine 5'-phosphate (R02805, EC 3.6.1.17). Catalysed by bis(5'-nucleosidyl)-tetraphosphatase: Nudt2.
- XTP <=> Xanthosine 5'-phosphate. XTP + H2O <=> Xanthosine 5'-phosphate + Diphosphate (R02720, EC 3.6.1.66). Catalysed by XTP/dITP diphosphohydrolase: Itpa.
- 21-Deoxycortisol <=> Cortisol. 21-Deoxycortisol + [Reduced NADPH---hemoprotein reductase] + Oxygen <=> Cortisol + [Oxidized NADPH---hemoprotein reductase] + H2O (R02838, EC 1.14.14.16). Catalysed by steroid 21-monooxygenase: 122111110.
- 5-Hydroxyindoleacetaldehyde <=> Serotonin. Serotonin + H2O + Oxygen <=> 5-Hydroxyindoleacetaldehyde + Ammonia + Hydrogen peroxide (R02908, EC 1.4.3.4). Catalysed by monoamine oxidase: 122110911, Maob.
- Pantetheine <=> Pantetheine 4'-phosphate. ATP + Pantetheine <=> ADP + Pantetheine 4'-phosphate (R02971, EC 2.7.1.33). Catalysed by type II pantothenate kinase: Pank3, 122112059, Pank1, Pank2.
- Pantetheine <=> Pantothenate. Pantetheine + H2O <=> Pantothenate + Cysteamine (R02973, EC 3.5.1.92). Catalysed by pantetheine hydrolase: 122116881, 122117054.
- Leukotriene B4 <=> Leukotriene A4. Leukotriene A4 + H2O <=> Leukotriene B4 (R03057, EC 3.3.2.6). Catalysed by leukotriene-A4 hydrolase: Lta4h (122119183).
- Leukotriene A4 <=> 5(S)-HPETE. 5(S)-HPETE <=> Leukotriene A4 + H2O (R03058, EC 1.13.11.34). Catalysed by arachidonate 5-lipoxygenase: Alox5 (122122367).
- 5(S)-HPETE <=> Arachidonate. Arachidonate + Oxygen <=> 5(S)-HPETE (R01595, EC 1.13.11.34). Catalysed by arachidonate 5-lipoxygenase: Alox5.
- 5(S)-HPETE <=> 5(S)-HETE. 2 Glutathione + 5(S)-HPETE <=> Glutathione disulfide + 5(S)-HETE + H2O (R07034, EC 1.11.1.12). Catalysed by phospholipid-hydroperoxide glutathione peroxidase: Gpx4.
- Leukotriene C4 <=> Leukotriene A4. Leukotriene A4 + Glutathione <=> Leukotriene C4 (R03059, EC 4.4.1.20). Catalysed by leukotriene-C4 synthase: Ltc4s (122115470).
- 3-Mercaptolactate <=> Mercaptopyruvate. 3-Mercaptolactate + NAD+ <=> Mercaptopyruvate + NADH + H+ (R03104, EC 1.1.1.27). Catalysed by L-lactate dehydrogenase: Ldhb, Ldha, 122117646, 122127561.
- N-Formyl-L-aspartate <=> L-Aspartate. N-Formyl-L-aspartate + H2O <=> Formate + L-Aspartate (R00526, EC 3.5.1.15). Catalysed by aspartoacylase: Aspa.
- 4-Trimethylammoniobutanal <=> 4-Trimethylammoniobutanoate. 4-Trimethylammoniobutanal + NAD+ + H2O <=> 4-Trimethylammoniobutanoate + NADH + H+ (R03283, EC 1.2.1.3, 1.2.1.47). Catalysed by aldehyde dehydrogenase (NAD+): Aldh2, Aldh3a2, Aldh1b1; aldehyde dehydrogenase family 9 member A1: Aldh9a1; aldehyde dehydrogenase family 7 member A1: Aldh7a1.
- 4-Trimethylammoniobutanoate <=> Carnitine. 4-Trimethylammoniobutanoate + 2-Oxoglutarate + Oxygen <=> Carnitine + Succinate + CO2 (R02397, EC 1.14.11.1). Catalysed by gamma-butyrobetaine dioxygenase: Bbox1 (122117725).
- D-myo-Inositol 1,3-bisphosphate <=> Inositol 1-phosphate. D-myo-Inositol 1,3-bisphosphate + H2O <=> Inositol 1-phosphate + Orthophosphate (R03330, EC 3.1.3.64). Catalysed by myotubularin: Mtm1.
- Protein lysine <=> Procollagen 5-hydroxy-L-lysine. Protein lysine + 2-Oxoglutarate + Oxygen <=> Procollagen 5-hydroxy-L-lysine + Succinate + CO2 (R03376, EC 1.14.11.4). Catalysed by procollagen-lysine,2-oxoglutarate 5-dioxygenase 1: Plod1 (122121469); procollagen-lysine,2-oxoglutarate 5-dioxygenase 2: Plod2 (122123146); lysyl hydroxylase/galactosyltransferase/glucosyltransferase: Plod3 (122113534).
- Procollagen 5-hydroxy-L-lysine <=> 5-(D-Galactosyloxy)-L-lysine-procollagen. UDP-alpha-D-galactose + Procollagen 5-hydroxy-L-lysine <=> UDP + 5-(D-Galactosyloxy)-L-lysine-procollagen (R03380, EC 2.4.1.50). Catalysed by collagen beta-1,O-galactosyltransferase: Colgalt1 (122100885), Colgalt2 (122103782); lysyl hydroxylase/galactosyltransferase/glucosyltransferase: Plod3.
- L-Hydroxylysine <=> 5-Phosphooxy-L-lysine. GTP + L-Hydroxylysine <=> GDP + 5-Phosphooxy-L-lysine (R03378, EC 2.7.1.81). Catalysed by hydroxylysine kinase: Hykk (122123383).
- 5-Phosphooxy-L-lysine <=> L-2-Aminoadipate 6-semialdehyde. 5-Phosphooxy-L-lysine + H2O <=> L-2-Aminoadipate 6-semialdehyde + Ammonia + Orthophosphate (R10270, EC 4.2.3.134). Catalysed by 5-phosphonooxy-L-lysine phospho-lyase: Phykpl (122115417).
- 1-(1-Alkenyl)-sn-glycero-3-phosphoethanolamine <=> sn-Glycero-3-phosphoethanolamine. 1-(1-Alkenyl)-sn-glycero-3-phosphoethanolamine + H2O <=> Aldehyde + sn-Glycero-3-phosphoethanolamine (R03415, EC 3.3.2.2). Catalysed by alkenylglycerophosphocholine hydrolase: Tmem86b (122110566), Tmem86a (122117719).
- N6,N6,N6-Trimethyl-L-lysine <=> (3S)-3-Hydroxy-N6,N6,N6-trimethyl-L-lysine. N6,N6,N6-Trimethyl-L-lysine + 2-Oxoglutarate + Oxygen <=> (3S)-3-Hydroxy-N6,N6,N6-trimethyl-L-lysine + Succinate + CO2 (R03451, EC 1.14.11.8). Catalysed by trimethyllysine dioxygenase: Tmlhe (122097068).
- 1D-myo-Inositol 3,4,5,6-tetrakisphosphate <=> 1D-myo-Inositol 1,3,4,5,6-pentakisphosphate. ATP + 1D-myo-Inositol 3,4,5,6-tetrakisphosphate <=> ADP + 1D-myo-Inositol 1,3,4,5,6-pentakisphosphate (R03479, EC 2.7.1.134). Catalysed by inositol-1,3,4-trisphosphate 5/6-kinase / inositol-tetrakisphosphate 1-kinase: Itpk1.
- Phylloquinone <=> Vitamin K1 epoxide. Phylloquinone + Oxidized dithiothreitol + H2O <=> Vitamin K1 epoxide + Dithiothreitol (R03511, EC 1.17.4.4). Catalysed by vitamin-K-epoxide reductase (warfarin-sensitive): Vkorc1 (122096196), Vkorc1l1 (122114838).
- Vitamin K1 epoxide <=> Phylloquinol. Gla protein + Vitamin K1 epoxide + H2O <=> Gla protein precursor + Phylloquinol + CO2 + Oxygen (R05144, EC 4.1.1.90). Catalysed by vitamin K-dependent gamma-carboxylase: Ggcx (122116883).
- 2-Hydroxyglutarate <=> 2-Oxoglutarate. 2-Hydroxyglutarate + FAD <=> 2-Oxoglutarate + FADH2 (R03534, EC 1.1.99.2). Catalysed by 2-hydroxyglutarate dehydrogenase: L2hgdh (122106558).
- Carbamate <=> Carbamoyl phosphate. ATP + Carbamate <=> ADP + Carbamoyl phosphate (R01395, EC 6.3.5.5). Catalysed by carbamoyl-phosphate synthase / aspartate carbamoyltransferase / dihydroorotase: Cad.
- L-Selenocysteine <=> L-Alanine + Hydrogen selenide. L-Selenocysteine + Reduced acceptor <=> Hydrogen selenide + L-Alanine + Acceptor (R03599, EC 4.4.1.16). Catalysed by selenocysteine lyase: Scly (122128031).
- Hydrogen selenide <=> Selenophosphoric acid. ATP + Hydrogen selenide + H2O <=> AMP + Selenophosphoric acid + Orthophosphate (R03595, EC 2.7.9.3). Catalysed by selenide, water dikinase: Sephs2 (122096213), Sephs1 (122113165).
- Selenophosphoric acid <=> L-Selenocysteinyl-tRNA(Sec). O-Phosphoseryl-tRNA(Sec) + Selenophosphoric acid + H2O <=> L-Selenocysteinyl-tRNA(Sec) + 2 Orthophosphate (R08224, EC 2.9.1.2). Catalysed by O-phospho-L-seryl-tRNASec:L-selenocysteinyl-tRNA synthase: Sepsecs (122104070).
- (9Z,11E)-(13S)-13-Hydroperoxyoctadeca-9,11-dienoic acid <=> Linoleate. Linoleate + Oxygen <=> (9Z,11E)-(13S)-13-Hydroperoxyoctadeca-9,11-dienoic acid (R03626, EC 1.13.11.33). Catalysed by arachidonate 15-lipoxygenase: 122100398, 122100448, 122108619.
- Linoleate <=> Phosphatidylcholine. Phosphatidylcholine + H2O <=> 1-Acyl-sn-glycero-3-phosphocholine + Linoleate (R07064, EC 3.1.1.4). Catalysed by secretory phospholipase A2: Pla2g3, Pla2g1b, Pla2g2d, Pla2g2a, Pla2g5, Pla2g2c, Pla2g2f, Pla2g2e, Pla2g12b, 122123709, Pla2g12a; phospholipase B1, membrane-associated: Plb1; cytosolic phospholipase A2: Pla2g4a, Pla2g4e, Pla2g4f, 122114610, Pla2g4d, Pla2g4c; calcium-independent phospholipase A2: Pla2g6; HRAS-like suppressor 3: 122105326.
- Glutaminyl-tRNA <=> L-Glutamine. ATP + L-Glutamine + tRNA(Gln) <=> AMP + Diphosphate + Glutaminyl-tRNA (R03652, EC 6.1.1.18). Catalysed by glutaminyl-tRNA synthetase: Qars1 (122095696).
- L-Dopachrome <=> 5,6-Dihydroxyindole-2-carboxylate (R03673, EC 5.3.3.12). Catalysed by dopachrome tautomerase: Dct (122110161).
- 5,6-Dihydroxyindole-2-carboxylate <=> 5,6-Indolequinone-2-carboxylic acid. 2 5,6-Dihydroxyindole-2-carboxylate + Oxygen <=> 2 5,6-Indolequinone-2-carboxylic acid + 2 H2O (R08965, EC 1.14.18.-). Catalysed by tyrosinase-related protein 1: Tyrp1 (122113905).
- 5,6-Dihydroxyindole <=> Indole-5,6-quinone. 2 5,6-Dihydroxyindole + Oxygen <=> 2 Indole-5,6-quinone + 2 H2O (R04884, EC 1.14.18.1). Catalysed by tyrosinase: Tyr.
- 2-Dehydro-3-deoxy-L-fuconate <=> L-Fuconate. L-Fuconate <=> 2-Dehydro-3-deoxy-L-fuconate + H2O (R03688, EC 4.2.1.68). Catalysed by L-fuconate dehydratase: Enosf1 (122104387).
- Aminoacetone <=> Methylglyoxal. Aminoacetone + H2O + Oxygen <=> Methylglyoxal + Ammonia + Hydrogen peroxide (R02529, EC 1.4.3.21, 1.4.3.4). Catalysed by monoamine oxidase: 122110911, Maob; primary-amine oxidase: Aoc3, 122103597.
- Linoleoyl-CoA <=> gamma-Linolenoyl-CoA. Linoleoyl-CoA + 2 Ferrocytochrome b5 + Oxygen + 2 H+ <=> gamma-Linolenoyl-CoA + 2 Ferricytochrome b5 + 2 H2O (R03814, EC 1.14.19.3). Catalysed by acyl-CoA 6-desaturase (Delta-6 desaturase): Fads2 (122104886).
- Phylloquinone <=> Phylloquinol. Phylloquinone + NADH + H+ <=> Phylloquinol + NAD+ (R03816, EC 1.6.5.2). Catalysed by NAD(P)H dehydrogenase (quinone): Nqo1.
- Tryparedoxin <=> Tryparedoxin disulfide. 2'-Deoxyribonucleoside diphosphate + Tryparedoxin disulfide + H2O <=> Ribonucleoside diphosphate + Tryparedoxin (R08363, EC 1.17.4.1). Catalysed by ribonucleoside-diphosphate reductase subunit M1: Rrm1; ribonucleoside-diphosphate reductase subunit M2: Rrm2b, Rrm2.

Name of this pathway: Metabolic pathways - Dipodomys spectabilis (banner-tailed kangaroo rat)
KEGG pathway dsp01100
